One subsystem of AGORA2 Bacillus subtilis BSn5, a genome-scale metabolic model of Bacillus subtilis BSn5, version 2.01: 11 reactions and 13 genes.

1. 5aizc decarboxylase, EC 4.1.1.21
   5-amino-1-(5-phospho-D-ribosyl)imidazole-4-carboxylate + proton => 5-amino-1-(5-phospho-D-ribosyl)imidazole + Carbon dioxide  (cytosol)
   Genes: (BSN5_RS15380 and BSN5_RS15375) or BSN5_RS15380 or BSN5_RS15375

2. allantoinase, EC 3.5.2.5
   Allantoin + Water => allantoate + proton  (cytosol)
   Genes: BSN5_RS07170

3. 5-Nucleotidase (IMP), EC 3.1.3.5, 3.1.3.99
   Water + IMP => Inosine + hydrogenphosphate  (cytosol)
   Genes: BSN5_RS16850 or BSN5_RS16095

4. Purine-Nucleoside Phosphorylase (Inosine), EC 2.4.2.1, 2.4.2.15
   Inosine + hydrogenphosphate <=> Hypoxanthine + alpha-D-Ribose 1-phosphate  (cytosol)
   Genes: BSN5_RS02230 or BSN5_RS01150

5. Purine-Nucleoside Phosphorylase (Deoxyinosine), EC 2.4.2.1, 2.4.2.4
   Deoxyinosine + hydrogenphosphate <=> 2-Deoxy-D-ribose 1-phosphate + Hypoxanthine  (cytosol)
   Genes: BSN5_RS02230 or BSN5_RS01150

6. Purine-Nucleoside Phosphorylase (Deoxyadenosine), EC 2.4.2.1
   2-deoxyadenosine + hydrogenphosphate <=> 2-Deoxy-D-ribose 1-phosphate + Adenine  (cytosol)
   Genes: BSN5_RS02230 or BSN5_RS01150

7. Purine-Nucleoside Phosphorylase (Deoxyguanosine), EC 2.4.2.1, 2.4.2.4
   Deoxyguanosine + hydrogenphosphate <=> 2-Deoxy-D-ribose 1-phosphate + Guanine  (cytosol)
   Genes: BSN5_RS01150 or BSN5_RS02230

8. Guanine Deaminase, EC 3.5.4.3
   Guanine + Water + proton => Ammonium + Xanthine  (cytosol)
   Genes: BSN5_RS18955

9. xanthine phosphoribosyltransferase, EC 2.4.2.22, 2.4.2.8
   5-Phospho-alpha-D-ribose 1-diphosphate + Xanthine => Diphosphate + Xanthosine 5-phosphate  (cytosol)
   Genes: BSN5_RS12035 or BSN5_RS01485

10. Xanthine:NAD+ Oxidoreductase, EC 1.17.1.4
   Water + Nicotinamide adenine dinucleotide + Xanthine => proton + Nicotinamide adenine dinucleotide - reduced + Urate  (cytosol)
   Genes: BSN5_RS07215 and BSN5_RS07210 and BSN5_RS07205

11. Purine-Nucleoside Phosphorylase (Guanosine), EC 2.4.2.1, 2.4.2.15
   Guanosine + hydrogenphosphate <=> Guanine + alpha-D-Ribose 1-phosphate  (cytosol)
   Genes: BSN5_RS01150 or BSN5_RS02230

Genes: BSN5_RS15380, BSN5_RS15375, BSN5_RS07170, BSN5_RS18955, BSN5_RS16850, BSN5_RS16095, BSN5_RS02230, BSN5_RS01150, BSN5_RS12035, BSN5_RS01485, BSN5_RS07215, BSN5_RS07210, BSN5_RS07205

Subsystem: Purine catabolism